One subsystem of output_orthofinder_from_ec042 (PaulineGHG/aucomana), a genome-scale metabolic model of an organism or community that the file does not name: 4 reactions and 4 genes.

- a 5,10-methylenetetrahydrofolate + H2O + 3-methyl-2-oxobutanoate <=> 2-dehydropantoate + a tetrahydrofolate in the cytosol. 3-methyl-2-oxobutanoate hydroxymethyltransferase, encoded by UTI89_C0148.
- H+ + 2-dehydropantoate + NADPH => (R)-pantoate + NADP+ in the cytosol. 2-dehydropantoate 2-reductase, encoded by UTI89_C0448.
- β-alanine + ATP + (R)-pantoate => H+ + (R)-pantothenate + diphosphate + AMP in the cytosol. pantoate--beta-alanine ligase, encoded by UTI89_C0147.
- (R)-pantothenate + ATP => H+ + (R)-4'-phosphopantothenate + ADP in the cytosol. pantothenate kinase, encoded by UTI89_C3802.

Genes: UTI89_C0448, UTI89_C0148, UTI89_C0147, UTI89_C3802

Subsystem: phosphopantothenate biosynthesis I